ILEUSYN-PWY, PWY-3001 in Lactiplantibacillus plantarum WCFS1
Subsystem of Generated from BioCyc Pathway/Genome Database (SystemsBioinformatics/pub-data), a genome-scale metabolic model of Lactiplantibacillus plantarum WCFS1. It holds 7 reactions and 4 genes.

1. RXN-15122
   L-threonine → (2Z)-2-aminobut-2-enoate + H+ + H2O  (CCO-CYTOSOL)
   Genes: (lp_0505) or (lp_0506)
   Note: BIOCYC: RXN-15122

2. RXN-15121
   (2Z)-2-aminobut-2-enoate → 2-iminobutanoate  (CCO-CYTOSOL)
   Note: BIOCYC: RXN-15121

3. RXN-15123, EC 3.5.99.-
   2-iminobutanoate + H+ + H2O → 2-oxobutanoate + ammonium  (CCO-CYTOSOL)
   Note: BIOCYC: RXN-15123

4. 2-aceto-2-hydroxybutanoate synthase, EC 2.2.1.6
   2-oxobutanoate + pyruvate + H+ → CO2 + (S)-2-aceto-2-hydroxybutanoate  (CCO-CYTOSOL)
   Genes: lp_1005
   Note: BIOCYC: ACETOOHBUTSYN-RXN

5. ketol-acid reductoisomerase (2-Acetolactate), EC 1.1.1.86
   (S)-2-aceto-2-hydroxybutanoate + NADPH + H+ → NADP+ + (R)-2,3-dihydroxy-3-methylpentanoate  (CCO-CYTOSOL)
   Note: BIOCYC: ACETOOHBUTREDUCTOISOM-RXN

6. (R)-2,3-Dihydroxy-3-methylpentanoate hydro-lyase, EC 4.2.1.9
   (R)-2,3-dihydroxy-3-methylpentanoate → (S)-3-methyl-2-oxopentanoate + H2O  (CCO-CYTOSOL)
   Note: BIOCYC: DIHYDROXYMETVALDEHYDRAT-RXN

7. L-Isoleucine:2-oxoglutarate aminotransferase, EC 2.6.1.42
   L-glutamate + (S)-3-methyl-2-oxopentanoate → L-isoleucine + 2-oxoglutarate  (CCO-CYTOSOL)
   Genes: lp_2390
   Note: BIOCYC: BRANCHED-CHAINAMINOTRANSFERILEU-RXN

Genes: lp_0505, lp_0506, lp_2390, lp_1005